Pathway: Biosynthesis of secondary metabolites - Symbiobacterium thermophilum (part 2 of 2)
KEGG pathway sth01110
Organism: Symbiobacterium thermophilum (Prokaryotes > Bacteria > Clostridia > Symbiobacterium)
Genes are placed on KEGG's reference pathway by orthology. The organism may not use every step.

[Further reactions]
  Pyruvate <=> Acetyl-CoA. Pyruvate + CoA + NAD+ <=> Acetyl-CoA + CO2 + NADH + H+ (R00209, EC 1.2.1.104). Catalysed by pyruvate dehydrogenase E1 component subunit alpha: STH411; pyruvate dehydrogenase E1 component subunit beta: STH412; dihydrolipoyl dehydrogenase: STH2163, STH414; pyruvate dehydrogenase E2 component (dihydrolipoyllysine-residue acetyltransferase): STH413.
  Pyruvate <=> Acetyl-CoA. 2 Reduced ferredoxin + Acetyl-CoA + CO2 + 2 H+ <=> 2 Oxidized ferredoxin + Pyruvate + CoA (R01196, EC 1.2.7.1, 1.2.7.11). Catalysed by pyruvate ferredoxin oxidoreductase alpha subunit: STH3262; pyruvate ferredoxin oxidoreductase gamma subunit: STH3264; 2-oxoglutarate/2-oxoacid ferredoxin oxidoreductase subunit alpha: STH1317, STH222; 2-oxoglutarate/2-oxoacid ferredoxin oxidoreductase subunit beta: STH1316, STH223; pyruvate-ferredoxin/flavodoxin oxidoreductase: STH3167.
  Sinapyl alcohol <=> Syringyl lignin (R03919, EC 1.11.1.21). Catalysed by catalase-peroxidase: STH2416.
  L-Tyrosine <=> 3-(4-Hydroxyphenyl)pyruvate. L-Tyrosine + 2-Oxoglutarate <=> 3-(4-Hydroxyphenyl)pyruvate + L-Glutamate (R00734, EC 2.6.1.1, 2.6.1.9). Catalysed by aspartate aminotransferase: STH1030; histidinol-phosphate aminotransferase: hisC.
  Coniferyl alcohol <=> Guaiacyl lignin (R02596, EC 1.11.1.21). Catalysed by catalase-peroxidase: STH2416.
  4-Coumaryl alcohol <=> p-Hydroxyphenyl lignin (R04007, EC 1.11.1.21). Catalysed by catalase-peroxidase: STH2416.
  Dimethylallyl diphosphate <=> tRNA containing 6-isopentenyladenosine. Dimethylallyl diphosphate + tRNA adenine <=> Diphosphate + tRNA containing 6-isopentenyladenosine (R01122, EC 2.5.1.75). Catalysed by tRNA dimethylallyltransferase: STH1747.
  Dimethylallyl diphosphate <=> 1-Hydroxy-2-methyl-2-butenyl 4-diphosphate. Dimethylallyl diphosphate + 2 Oxidized ferredoxin + H2O <=> 1-Hydroxy-2-methyl-2-butenyl 4-diphosphate + 2 Reduced ferredoxin + 2 H+ (R08210, EC 1.17.7.4). Catalysed by 4-hydroxy-3-methylbut-2-en-1-yl diphosphate reductase: STH910.
  Chorismate <=> 3-[(1-Carboxyvinyl)oxy]benzoate. Chorismate <=> 3-[(1-Carboxyvinyl)oxy]benzoate + H2O (R10666, EC 4.2.1.151). Catalysed by chorismate dehydratase: STH819.
  3-[(1-Carboxyvinyl)oxy]benzoate <=> 6-Amino-6-deoxyfutalosine. S-Adenosyl-L-methionine + 3-[(1-Carboxyvinyl)oxy]benzoate + H2O <=> 6-Amino-6-deoxyfutalosine + L-Methionine + HCO3- (R10667, EC 2.5.1.120). Catalysed by aminodeoxyfutalosine synthase: STH817.
  Dehypoxanthine futalosine <=> Cyclic dehypoxanthine futalosine. Dehypoxanthine futalosine + S-Adenosyl-L-methionine <=> Cyclic dehypoxanthine futalosine + 5'-Deoxyadenosine + L-Methionine (R08588, EC 1.21.98.1). Catalysed by cyclic dehypoxanthinyl futalosine synthase: STH818.
  L-Valine <=> 3-Methyl-2-oxobutanoic acid. L-Valine + H2O + NAD+ <=> 3-Methyl-2-oxobutanoic acid + Ammonia + NADH + H+ (R01434, EC 1.4.1.9). Catalysed by leucine dehydrogenase: STH1827, STH1830.
  L-Isoleucine <=> (S)-3-Methyl-2-oxopentanoic acid. L-Isoleucine + NAD+ + H2O <=> (S)-3-Methyl-2-oxopentanoic acid + Ammonia + NADH + H+ (R02196, EC 1.4.1.9). Catalysed by leucine dehydrogenase: STH1827, STH1830.
  2-Oxoglutarate <=> Succinyl-CoA. 2 Reduced ferredoxin + Succinyl-CoA + CO2 + 2 H+ <=> 2 Oxidized ferredoxin + 2-Oxoglutarate + CoA (R01197, EC 1.2.7.11, 1.2.7.3). Catalysed by 2-oxoglutarate/2-oxoacid ferredoxin oxidoreductase subunit alpha: STH1317, STH222; 2-oxoglutarate/2-oxoacid ferredoxin oxidoreductase subunit beta: STH1316, STH223; 2-oxoglutarate ferredoxin oxidoreductase subunit delta: STH221; 2-oxoglutarate ferredoxin oxidoreductase subunit gamma: STH224.
  2-Oxoglutarate <=> Succinyl-CoA. 2-Oxoglutarate + CoA + NAD+ <=> Succinyl-CoA + CO2 + NADH + H+ (R08549, EC 1.2.1.105). Catalysed by dihydrolipoyl dehydrogenase: STH2163, STH414.
  L-Glutamate <=> 2-Oxoglutarate. 2 L-Glutamate + NADP+ <=> L-Glutamine + 2-Oxoglutarate + NADPH + H+ (R00114, EC 1.4.1.13). Catalysed by glutamate synthase (NADPH) large chain: STH230.
  L-Glutamate <=> L-Glutamyl 5-phosphate. ATP + L-Glutamate <=> ADP + L-Glutamyl 5-phosphate (R00239, EC 2.7.2.11). Catalysed by glutamate 5-kinase: STH2540.
  L-Glutamate <=> N-Acetyl-L-glutamate. Acetyl-CoA + L-Glutamate <=> CoA + N-Acetyl-L-glutamate (R00259, EC 2.3.1.1). Catalysed by amino-acid N-acetyltransferase: STH2891; glutamate N-acetyltransferase / amino-acid N-acetyltransferase: STH2890.
  N-Acetyl-L-glutamate <=> N-Acetyl-L-glutamate 5-phosphate. ATP + N-Acetyl-L-glutamate <=> ADP + N-Acetyl-L-glutamate 5-phosphate (R02649, EC 2.7.2.8). Catalysed by acetylglutamate kinase: STH2882.
  Protoporphyrin <=> Magnesium protoporphyrin. ATP + Protoporphyrin + Magnesium cation + H2O <=> ADP + Orthophosphate + Magnesium protoporphyrin + 2 H+ (R03877, EC 6.6.1.1). Catalysed by magnesium chelatase subunit I: STH2441.
  Heme <=> Heme O. Heme + H2O + trans,trans-Farnesyl diphosphate <=> Heme O + Diphosphate (R07411, EC 2.5.1.141). Catalysed by heme o synthase: STH2093.
  Heme O <=> Heme A. Heme O + H2O + 2 Acceptor <=> Heme A + 2 Reduced acceptor (R07412, EC 1.17.99.9). Catalysed by heme a synthase: STH2618.
  3-Phospho-D-glycerate <=> 3-Phospho-D-glyceroyl phosphate. ATP + 3-Phospho-D-glycerate <=> ADP + 3-Phospho-D-glyceroyl phosphate (R01512, EC 2.7.2.3). Catalysed by phosphoglycerate kinase: STH242.
  3-Phospho-D-glycerate <=> 3-Phosphonooxypyruvate. 3-Phospho-D-glycerate + NAD+ <=> 3-Phosphonooxypyruvate + NADH + H+ (R01513, EC 1.1.1.95). Catalysed by D-3-phosphoglycerate dehydrogenase / 2-oxoglutarate reductase: STH9.
  L-Serine <=> Pyruvate. L-Serine <=> Pyruvate + Ammonia (R00220, EC 4.3.1.19). Catalysed by threonine dehydratase: STH3243.
  L-Serine <=> O-Phospho-L-serine. O-Phospho-L-serine + H2O <=> L-Serine + Orthophosphate (R00582, EC 3.1.3.3). Catalysed by phosphoserine phosphatase: STH2896.
  L-Homocysteine <=> L-Methionine. 5-Methyltetrahydrofolate + L-Homocysteine <=> Tetrahydrofolate + L-Methionine (R00946, EC 2.1.1.13). Catalysed by 5-methyltetrahydrofolate--homocysteine methyltransferase: STH2500.
  2-(2'-Methylthio)ethylmalic acid <=> 3-(2'-Methylthio)ethylmalic acid (R08620, EC 4.2.1.170). Catalysed by 3-isopropylmalate/(R)-2-methylmalate dehydratase large subunit: STH2116.
  2-Oxo-5-methylthiopentanoic acid <=> Homomethionine. 2-Oxo-5-methylthiopentanoic acid + L-Amino acid <=> Homomethionine + 2-Oxo acid (R08622, EC 2.6.1.-). Catalysed by branched-chain amino acid aminotransferase: STH2686.
  D-Glycerate <=> 2-Phospho-D-glycerate. D-Glycerate + ATP <=> 2-Phospho-D-glycerate + ADP (R08572, EC 2.7.1.165). Catalysed by glycerate 2-kinase: STH2490.
  2-Phospho-D-glycerate <=> Phosphoenolpyruvate. 2-Phospho-D-glycerate <=> Phosphoenolpyruvate + H2O (R00658, EC 4.2.1.11). Catalysed by enolase 1/2/3: STH249.
  2-Phospho-D-glycerate <=> 3-Phospho-D-glycerate (R01518, EC 5.4.2.11, 5.4.2.12). Catalysed by 2,3-bisphosphoglycerate-dependent phosphoglycerate mutase: STH2493; 2,3-bisphosphoglycerate-independent phosphoglycerate mutase: STH248; 2,3-bisphosphoglycerate-dependent phosphoglycerate mutase: STH2126.
  Ammonia <=> L-Glutamine. L-Glutamine + H2O <=> L-Glutamate + Ammonia (R00256, EC 3.5.1.2, 6.3.5.5). Catalysed by carbamoyl-phosphate synthase large subunit: carB; carbamoyl-phosphate synthase small subunit: carA; phosphoribosylformylglycinamidine synthase subunit PurQ / glutaminase: STH2856.
  L-Proline <=> (S)-1-Pyrroline-5-carboxylate. L-Proline + NAD+ <=> (S)-1-Pyrroline-5-carboxylate + NADH + H+ (R01248, EC 1.5.1.2). Catalysed by pyrroline-5-carboxylate reductase: STH1086.
  L-Proline <=> (S)-1-Pyrroline-5-carboxylate. L-Proline + NADP+ <=> (S)-1-Pyrroline-5-carboxylate + NADPH + H+ (R01251, EC 1.5.1.2). Catalysed by pyrroline-5-carboxylate reductase: STH1086.
  L-Proline <=> (S)-1-Pyrroline-5-carboxylate. L-Proline + Quinone <=> (S)-1-Pyrroline-5-carboxylate + Hydroquinone (R01253, EC 1.5.5.2). Catalysed by proline dehydrogenase: STH645.
  ATP + Glycerol <=> ADP + sn-Glycerol 3-phosphate (R00847, EC 2.7.1.30). Catalysed by glycerol kinase: STH1195.
  Links Glycerol and Glycerone. Glycerol + NAD+ <=> Glycerone + NADH + H+ (R01034, EC 1.1.1.6). Catalysed by glycerol dehydrogenase: STH1267.
  CDP-diacylglycerol <=> Phosphatidylserine. CDP-diacylglycerol + L-Serine <=> CMP + Phosphatidylserine (R01800, EC 2.7.8.8). Catalysed by CDP-diacylglycerol---serine O-phosphatidyltransferase: STH1716.
  Phosphatidylserine <=> Phosphatidylethanolamine. Phosphatidylserine <=> Phosphatidylethanolamine + CO2 (R02055, EC 4.1.1.65). Catalysed by phosphatidylserine decarboxylase: STH1715.
  Phosphatidate <=> CDP-diacylglycerol. CTP + Phosphatidate <=> Diphosphate + CDP-diacylglycerol (R01799, EC 2.7.7.41). Catalysed by phosphatidate cytidylyltransferase: STH1497.
  Phosphatidate <=> 1-Acyl-sn-glycerol 3-phosphate. Phosphatidate + CoA <=> 1-Acyl-sn-glycerol 3-phosphate + Acyl-CoA (R02241, EC 2.3.1.51). Catalysed by 1-acyl-sn-glycerol-3-phosphate acyltransferase: STH1669.
  1,2-Diacyl-sn-glycerol <=> Phosphatidate. ATP + 1,2-Diacyl-sn-glycerol <=> ADP + Phosphatidate (R02240, EC 2.7.1.107). Catalysed by diacylglycerol kinase (ATP): STH532.
  ADP <=> ATP. ATP + NDP <=> ADP + Nucleoside triphosphate (R00331, EC 2.7.4.6). Catalysed by nucleoside-diphosphate kinase: STH1694.
  L-Glutamate 5-semialdehyde <=> L-Glutamyl 5-phosphate. L-Glutamate 5-semialdehyde + Orthophosphate + NADP+ <=> L-Glutamyl 5-phosphate + NADPH + H+ (R03313, EC 1.2.1.41). Catalysed by glutamate-5-semialdehyde dehydrogenase: STH2539.
  N-Acetyl-L-glutamate 5-semialdehyde <=> N-Acetyl-L-glutamate 5-phosphate. N-Acetyl-L-glutamate 5-semialdehyde + Orthophosphate + NADP+ <=> N-Acetyl-L-glutamate 5-phosphate + NADPH + H+ (R03443, EC 1.2.1.38). Catalysed by N-acetyl-gamma-glutamyl-phosphate reductase: STH2892.
  S-Adenosylmethioninamine + Putrescine <=> Spermidine. S-Adenosylmethioninamine + Putrescine <=> 5'-Methylthioadenosine + Spermidine (R01920, EC 2.5.1.16). Catalysed by spermidine synthase: STH1613, STH17.
  sn-Glycerol 3-phosphate <=> Glycerone phosphate. sn-Glycerol 3-phosphate + NAD+ <=> Glycerone phosphate + NADH + H+ (R00842, EC 1.1.1.94). Catalysed by glycerol-3-phosphate dehydrogenase (NAD(P)+): STH1681.
  sn-Glycerol 3-phosphate <=> Glycerone phosphate. sn-Glycerol 3-phosphate + NADP+ <=> Glycerone phosphate + NADPH + H+ (R00844, EC 1.1.1.94). Catalysed by glycerol-3-phosphate dehydrogenase (NAD(P)+): STH1681.
  sn-Glycerol 3-phosphate <=> Glycerone phosphate. sn-Glycerol 3-phosphate + FAD <=> Glycerone phosphate + FADH2 (R00848, EC 1.1.5.3). Catalysed by glycerol-3-phosphate dehydrogenase: STH1986, STH427; glycerol-3-phosphate dehydrogenase subunit B: STH1985; glycerol-3-phosphate dehydrogenase subunit C: STH1984.
  sn-Glycerol 3-phosphate <=> 1-Acyl-sn-glycerol 3-phosphate. Acyl phosphate + sn-Glycerol 3-phosphate <=> 1-Acyl-sn-glycerol 3-phosphate + Orthophosphate (R12241, EC 2.3.1.275). Catalysed by acyl phosphate:glycerol-3-phosphate acyltransferase: STH1680.
  D-Ribulose 5-phosphate <=> D-Xylulose 5-phosphate (R01529, EC 5.1.3.1). Catalysed by ribulose-phosphate 3-epimerase: STH1355, STH2338.
  2-Polyprenyl-6-methoxy-1,4-benzoquinone <=> 2-Polyprenyl-3-methyl-6-methoxy-1,4-benzoquinone. 2-Polyprenyl-6-methoxy-1,4-benzoquinone + S-Adenosyl-L-methionine <=> 2-Polyprenyl-3-methyl-6-methoxy-1,4-benzoquinone + S-Adenosyl-L-homocysteine (R08774). Catalysed by demethylmenaquinone methyltransferase / 2-methoxy-6-polyprenyl-1,4-benzoquinol methylase: STH2515.
  D-Fructose 6-phosphate <=> D-Fructose 1,6-bisphosphate. ATP + D-Fructose 6-phosphate <=> ADP + D-Fructose 1,6-bisphosphate (R00756, EC 2.7.1.11). Catalysed by 6-phosphofructokinase 1: STH837.
  D-Fructose 1,6-bisphosphate <=> Glycerone phosphate + D-Glyceraldehyde 3-phosphate (R01068, EC 4.1.2.13). Catalysed by fructose-bisphosphate aldolase, class II: STH2683.
  D-Glyceraldehyde 3-phosphate <=> Glycerone phosphate (R01015, EC 5.3.1.1). Catalysed by triosephosphate isomerase (TIM): STH244.
  D-Glyceraldehyde 3-phosphate <=> 3-Phospho-D-glyceroyl phosphate. D-Glyceraldehyde 3-phosphate + Orthophosphate + NAD+ <=> 3-Phospho-D-glyceroyl phosphate + NADH + H+ (R01061, EC 1.2.1.12). Catalysed by glyceraldehyde 3-phosphate dehydrogenase (phosphorylating): STH1645, STH2164.
  D-Glyceraldehyde 3-phosphate + D-Fructose 6-phosphate <=> D-Erythrose 4-phosphate + D-Xylulose 5-phosphate. D-Fructose 6-phosphate + D-Glyceraldehyde 3-phosphate <=> D-Erythrose 4-phosphate + D-Xylulose 5-phosphate (R01067, EC 2.2.1.1). Catalysed by transketolase: STH2121, STH2310, STH2311.
  D-Glyceraldehyde 3-phosphate + Sedoheptulose 7-phosphate <=> D-Xylulose 5-phosphate + D-Ribose 5-phosphate. Sedoheptulose 7-phosphate + D-Glyceraldehyde 3-phosphate <=> D-Ribose 5-phosphate + D-Xylulose 5-phosphate (R01641, EC 2.2.1.1). Catalysed by transketolase: STH2121, STH2310, STH2311.
  D-Ribose 5-phosphate <=> 5-Phospho-alpha-D-ribose 1-diphosphate. ATP + D-Ribose 5-phosphate <=> AMP + 5-Phospho-alpha-D-ribose 1-diphosphate (R01049, EC 2.7.6.1). Catalysed by ribose-phosphate pyrophosphokinase: STH3239.
  D-Ribose 5-phosphate <=> D-Ribulose 5-phosphate (R01056, EC 5.3.1.6). Catalysed by ribose 5-phosphate isomerase B: STH2337, STH77.
  D-Glyceraldehyde 3-phosphate + Sedoheptulose 7-phosphate <=> D-Erythrose 4-phosphate + D-Fructose 6-phosphate. Sedoheptulose 7-phosphate + D-Glyceraldehyde 3-phosphate <=> D-Erythrose 4-phosphate + D-Fructose 6-phosphate (R08575, EC 2.2.1.2). Catalysed by transaldolase: STH66.
  D-Fructose 6-phosphate <=> D-Fructose 1,6-bisphosphate. D-Fructose 1,6-bisphosphate + H2O <=> D-Fructose 6-phosphate + Orthophosphate (R00762, EC 3.1.3.11). Catalysed by fructose-1,6-bisphosphatase II: STH67.
  D-Mannose 1-phosphate <=> NDP-D-mannose (R11429). Catalysed by NDP-mannose synthase: STH1371.
  2-Oxoadipate <=> Glutaryl-CoA. 2-Oxoadipate + CoA + NAD+ <=> Glutaryl-CoA + CO2 + NADH + H+ (R01933, EC 1.2.1.-). Catalysed by dihydrolipoyl dehydrogenase: STH2163, STH414.
  Indole <=> L-Tryptophan. L-Serine + Indole <=> L-Tryptophan + H2O (R00674, EC 4.2.1.20). Catalysed by tryptophan synthase alpha chain: STH1415; tryptophan synthase beta chain: STH1414.
  S-Adenosyl-L-methionine <=> S-Adenosylmethioninamine. S-Adenosyl-L-methionine + H+ <=> S-Adenosylmethioninamine + CO2 (R00178, EC 4.1.1.50). Catalysed by S-adenosylmethionine decarboxylase: STH421.
  meso-2,6-Diaminoheptanedioate <=> L-2-Amino-6-oxoheptanedioate. meso-2,6-Diaminoheptanedioate + NADP+ + H2O <=> L-2-Amino-6-oxoheptanedioate + Ammonia + NADPH + H+ (R02755, EC 1.4.1.16). Catalysed by diaminopimelate dehydrogenase: STH1425.
  L-Arginine <=> Urea + L-Ornithine. L-Arginine + H2O <=> L-Ornithine + Urea (R00551, EC 3.5.3.1). Catalysed by arginase: STH2660.
  L-Arginine <=> Agmatine. L-Arginine <=> Agmatine + CO2 (R00566, EC 4.1.1.19). Catalysed by arginine decarboxylase: STH3259, STH3269.
  Agmatine <=> Putrescine. Agmatine + H2O <=> Putrescine + Urea (R01157, EC 3.5.3.11). Catalysed by agmatinase: STH18.
  Prephenate <=> 3-(4-Hydroxyphenyl)pyruvate. Prephenate + NAD+ <=> 3-(4-Hydroxyphenyl)pyruvate + CO2 + NADH + H+ (R01728, EC 1.3.1.12). Catalysed by prephenate dehydrogenase: STH1418.
  Isocitrate <=> 2-Oxoglutarate. Isocitrate + NAD+ <=> 2-Oxoglutarate + CO2 + NADH + H+ (R00709, EC 1.1.1.41). Catalysed by isocitrate dehydrogenase (NAD+): STH1946.
  Isocitrate <=> Oxalosuccinate. Isocitrate + NADP+ <=> Oxalosuccinate + NADPH + H+ (R01899, EC 1.1.1.42). Catalysed by isocitrate dehydrogenase: STH2544.
  Oxalosuccinate <=> 2-Oxoglutarate. Oxalosuccinate <=> 2-Oxoglutarate + CO2 (R00268, EC 1.1.1.42). Catalysed by isocitrate dehydrogenase: STH2544.
  (S)-Malate <=> Fumarate. (S)-Malate <=> Fumarate + H2O (R01082, EC 4.2.1.2). Catalysed by fumarate hydratase subunit alpha: STH2536, STH2641; fumarate hydratase subunit beta: STH2535, STH2642.
  D-Glucose 1-phosphate <=> alpha-D-Glucose 6-phosphate (R00959, EC 5.4.2.2). Catalysed by phosphoglucomutase: STH2734; phosphomannomutase / phosphoglucomutase: STH1118.
  alpha-D-Glucose 6-phosphate <=> beta-D-Glucose 6-phosphate (R02739, EC 5.3.1.9). Catalysed by glucose-6-phosphate isomerase: STH1008.
  alpha-D-Glucose 6-phosphate <=> beta-D-Fructose 6-phosphate (R02740, EC 5.3.1.9). Catalysed by glucose-6-phosphate isomerase: STH1008.
  alpha-D-Glucose 6-phosphate <=> D-Fructose 6-phosphate (R13199, EC 5.3.1.9). Catalysed by glucose-6-phosphate isomerase: STH1008.
  D-Glucose 1-phosphate <=> D-Glucose 6-phosphate (R08639, EC 5.4.2.2). Catalysed by phosphoglucomutase: STH2734; phosphomannomutase / phosphoglucomutase: STH1118.
  D-Glucose 6-phosphate <=> D-Glucose. ATP + D-Glucose <=> ADP + D-Glucose 6-phosphate (R00299, EC 2.7.1.2). Catalysed by glucokinase: STH602.
  D-Glucose 6-phosphate <=> D-Fructose 6-phosphate (R00771, EC 5.3.1.9). Catalysed by glucose-6-phosphate isomerase: STH1008.
  L-Homoserine <=> O-Succinyl-L-homoserine. Succinyl-CoA + L-Homoserine <=> CoA + O-Succinyl-L-homoserine (R01777, EC 2.3.1.46). Catalysed by homoserine O-acetyltransferase/O-succinyltransferase: STH1685.
  O-Succinyl-L-homoserine <=> Succinate + L-Cystathionine. O-Succinyl-L-homoserine + L-Cysteine <=> L-Cystathionine + Succinate (R03260, EC 2.5.1.48). Catalysed by cystathionine gamma-synthase: STH2363.
  Succinate <=> Succinyl-CoA. ATP + Succinate + CoA <=> ADP + Orthophosphate + Succinyl-CoA (R00405, EC 6.2.1.5). Catalysed by succinyl-CoA synthetase alpha subunit: STH2532; succinyl-CoA synthetase beta subunit: STH2533.
  Succinate <=> Fumarate. Quinone + Succinate <=> Hydroquinone + Fumarate (R02164, EC 1.3.5.1). Catalysed by succinate dehydrogenase flavoprotein subunit: STH2639, STH3175; succinate dehydrogenase iron-sulfur subunit: STH2640, STH3174; succinate dehydrogenase cytochrome b subunit: STH2637, STH3176; succinate dehydrogenase membrane anchor subunit: STH2638.
  L-Threonine <=> Glycine. L-Threonine <=> Glycine + Acetaldehyde (R00751, EC 4.1.2.48). Catalysed by threonine aldolase: STH2403.
  L-Threonine <=> 2-Oxobutanoate. L-Threonine <=> 2-Oxobutanoate + Ammonia (R00996, EC 4.3.1.19). Catalysed by threonine dehydratase: STH3243.
  Penicillin <=> 6-Aminopenicillanate. Penicillin + H2O <=> Carboxylate + 6-Aminopenicillanate (R02170, EC 3.5.1.11). Catalysed by penicillin G amidase: STH69, STH70.
  Fe-coproporphyrin III <=> Coproporphyrin III. Fe-coproporphyrin III + 2 H+ <=> Coproporphyrin III + Fe2+ (R11329, EC 4.99.1.9). Catalysed by protoporphyrin/coproporphyrin ferrochelatase: STH160.
  Aminofructose 6-phosphate <=> Iminoerythrose 4-phosphate. Aminofructose 6-phosphate + D-Ribose 5-phosphate <=> Iminoerythrose 4-phosphate + Sedoheptulose 7-phosphate (R06590, EC 2.2.1.1). Catalysed by transketolase: STH2121, STH2310, STH2311.
  AMP <=> ADP. ATP + AMP <=> 2 ADP (R00127, EC 2.7.4.3). Catalysed by adenylate kinase: STH3054.
  IMP <=> 1-(5'-Phosphoribosyl)-5-formamido-4-imidazolecarboxamide. IMP + H2O <=> 1-(5'-Phosphoribosyl)-5-formamido-4-imidazolecarboxamide (R01127, EC 3.5.4.10). Catalysed by phosphoribosylaminoimidazolecarboxamide formyltransferase / IMP cyclohydrolase: STH2850.
  IMP <=> Xanthosine 5'-phosphate. IMP + NAD+ + H2O <=> Xanthosine 5'-phosphate + NADH + H+ (R01130, EC 1.1.1.205). Catalysed by IMP dehydrogenase: STH2916.
  Xanthosine 5'-phosphate <=> Xanthine. Xanthosine 5'-phosphate + Diphosphate <=> Xanthine + 5-Phospho-alpha-D-ribose 1-diphosphate (R02142, EC 2.4.2.8). Catalysed by hypoxanthine phosphoribosyltransferase: STH500.
  Xanthosine 5'-phosphate <=> Xanthosine. Xanthosine 5'-phosphate + H2O <=> Xanthosine + Orthophosphate (R02719, EC 3.1.3.5). Catalysed by 5'-nucleotidase: STH1002, STH1877; 5'/3'-nucleotidase: STH1714.
  Xanthosine <=> Xanthine. Xanthosine + Orthophosphate <=> Xanthine + alpha-D-Ribose 1-phosphate (R02297, EC 2.4.2.1). Catalysed by purine-nucleoside phosphorylase: STH836.
  Sulfate <=> Adenylyl sulfate. ATP + Sulfate <=> Diphosphate + Adenylyl sulfate (R00529, EC 2.7.7.4). Catalysed by sulfate adenylyltransferase: STH1143.
  L-Asparagine <=> L-Aspartate. ATP + L-Aspartate + L-Glutamine + H2O <=> AMP + Diphosphate + L-Asparagine + L-Glutamate (R00578, EC 6.3.5.4). Catalysed by asparagine synthase (glutamine-hydrolysing): STH231, STH259.
  Ethanol <=> Acetaldehyde. Ethanol + NAD+ <=> Acetaldehyde + NADH + H+ (R00754, EC 1.1.1.1). Catalysed by alcohol dehydrogenase: STH2049.
  5-Phosphoribosylamine <=> 5-Phospho-alpha-D-ribose 1-diphosphate. 5-Phosphoribosylamine + Diphosphate + L-Glutamate <=> L-Glutamine + 5-Phospho-alpha-D-ribose 1-diphosphate + H2O (R01072, EC 2.4.2.14). Catalysed by amidophosphoribosyltransferase: STH2854.
  L-Leucine <=> 4-Methyl-2-oxopentanoate. L-Leucine + H2O + NAD+ <=> 4-Methyl-2-oxopentanoate + Ammonia + NADH + H+ (R01088, EC 1.4.1.9). Catalysed by leucine dehydrogenase: STH1827, STH1830.
  L-Leucine <=> 4-Methyl-2-oxopentanoate. L-Leucine + 2-Oxoglutarate <=> 4-Methyl-2-oxopentanoate + L-Glutamate (R01090, EC 2.6.1.42). Catalysed by branched-chain amino acid aminotransferase: STH2686.
  beta-D-Glucose <=> beta-D-Glucose 6-phosphate. ATP + beta-D-Glucose <=> ADP + beta-D-Glucose 6-phosphate (R01600, EC 2.7.1.2). Catalysed by glucokinase: STH602.
  Apo-[acyl-carrier protein] <=> Acyl-carrier protein. CoA + Apo-[acyl-carrier protein] <=> Adenosine 3',5'-bisphosphate + Acyl-carrier protein (R01625, EC 2.7.8.7). Catalysed by holo-[acyl-carrier protein] synthase: STH2938.
  alpha-D-Glucose <=> alpha-D-Glucose 6-phosphate. ATP + alpha-D-Glucose <=> ADP + alpha-D-Glucose 6-phosphate (R01786, EC 2.7.1.2). Catalysed by glucokinase: STH602.
  N-Acetylornithine <=> N-Acetyl-L-glutamate 5-semialdehyde. N-Acetylornithine + 2-Oxoglutarate <=> N-Acetyl-L-glutamate 5-semialdehyde + L-Glutamate (R02283, EC 2.6.1.11). Catalysed by acetylornithine/N-succinyldiaminopimelate aminotransferase: STH2881.
  (S)-3-Hydroxybutanoyl-CoA <=> Crotonoyl-CoA. (S)-3-Hydroxybutanoyl-CoA <=> Crotonoyl-CoA + H2O (R03026, EC 4.2.1.17). Catalysed by enoyl-CoA hydratase: STH212.
  Links (S)-2-Methylbutanoyl-CoA and CoA. (S)-2-Methylbutanoyl-CoA + Enzyme N6-(dihydrolipoyl)lysine <=> CoA + [Dihydrolipoyllysine-residue (2-methylpropanoyl)transferase] S-(2-methylbutanoyl)dihydrolipoyllysine (R03174, EC 2.3.1.168). Catalysed by 2-oxoisovalerate dehydrogenase E2 component (dihydrolipoyl transacylase): STH2160.
  5-Phosphoribosylamine <=> 5'-Phosphoribosylglycinamide. ATP + 5-Phosphoribosylamine + Glycine <=> ADP + Orthophosphate + 5'-Phosphoribosylglycinamide (R04144, EC 6.3.4.13). Catalysed by phosphoribosylamine---glycine ligase: STH2849.
  5'-Phosphoribosylglycinamide <=> 5'-Phosphoribosyl-N-formylglycinamide. 10-Formyltetrahydrofolate + 5'-Phosphoribosylglycinamide <=> Tetrahydrofolate + 5'-Phosphoribosyl-N-formylglycinamide (R04325, EC 2.1.2.2). Catalysed by phosphoribosylglycinamide formyltransferase 1: STH2852.
  5'-Phosphoribosyl-N-formylglycinamide <=> 2-(Formamido)-N1-(5'-phosphoribosyl)acetamidine. ATP + 5'-Phosphoribosyl-N-formylglycinamide + L-Glutamine + H2O <=> ADP + Orthophosphate + 2-(Formamido)-N1-(5'-phosphoribosyl)acetamidine + L-Glutamate (R04463, EC 6.3.5.3). Catalysed by phosphoribosylformylglycinamidine synthase subunit PurQ / glutaminase: STH2856; phosphoribosylformylglycinamidine synthase subunit PurL: STH2855.
  2-(Formamido)-N1-(5'-phosphoribosyl)acetamidine <=> Aminoimidazole ribotide. ATP + 2-(Formamido)-N1-(5'-phosphoribosyl)acetamidine <=> ADP + Orthophosphate + Aminoimidazole ribotide (R04208, EC 6.3.3.1). Catalysed by phosphoribosylformylglycinamidine cyclo-ligase: STH2853.
  Aminoimidazole ribotide <=> 5-Carboxyamino-1-(5-phospho-D-ribosyl)imidazole. ATP + Aminoimidazole ribotide + HCO3- <=> ADP + Orthophosphate + 5-Carboxyamino-1-(5-phospho-D-ribosyl)imidazole (R07404, EC 6.3.4.18). Catalysed by 5-(carboxyamino)imidazole ribonucleotide synthase: STH1807.
  5-Carboxyamino-1-(5-phospho-D-ribosyl)imidazole <=> 1-(5-Phospho-D-ribosyl)-5-amino-4-imidazolecarboxylate (R07405, EC 5.4.99.18). Catalysed by 5-(carboxyamino)imidazole ribonucleotide mutase: STH1806.
  1-(5-Phospho-D-ribosyl)-5-amino-4-imidazolecarboxylate <=> 1-(5'-Phosphoribosyl)-5-amino-4-(N-succinocarboxamide)-imidazole. ATP + 1-(5-Phospho-D-ribosyl)-5-amino-4-imidazolecarboxylate + L-Aspartate <=> ADP + Orthophosphate + 1-(5'-Phosphoribosyl)-5-amino-4-(N-succinocarboxamide)-imidazole (R04591, EC 6.3.2.6). Catalysed by phosphoribosylaminoimidazole-succinocarboxamide synthase: STH2857.
  1-(5'-Phosphoribosyl)-5-amino-4-(N-succinocarboxamide)-imidazole <=> 1-(5'-Phosphoribosyl)-5-amino-4-imidazolecarboxamide. 1-(5'-Phosphoribosyl)-5-amino-4-(N-succinocarboxamide)-imidazole <=> Fumarate + 1-(5'-Phosphoribosyl)-5-amino-4-imidazolecarboxamide (R04559, EC 4.3.2.2). Catalysed by adenylosuccinate lyase: STH2860.
  1-(5'-Phosphoribosyl)-5-amino-4-imidazolecarboxamide <=> 1-(5'-Phosphoribosyl)-5-formamido-4-imidazolecarboxamide. 10-Formyltetrahydrofolate + 1-(5'-Phosphoribosyl)-5-amino-4-imidazolecarboxamide <=> Tetrahydrofolate + 1-(5'-Phosphoribosyl)-5-formamido-4-imidazolecarboxamide (R04560, EC 2.1.2.3). Catalysed by phosphoribosylaminoimidazolecarboxamide formyltransferase / IMP cyclohydrolase: STH2850.
  (2S,3S)-3-Hydroxy-2-methylbutanoyl-CoA <=> 2-Methylbut-2-enoyl-CoA. (2S,3S)-3-Hydroxy-2-methylbutanoyl-CoA <=> 2-Methylbut-2-enoyl-CoA + H2O (R04204, EC 4.2.1.17). Catalysed by enoyl-CoA hydratase: STH212.
  2-Octaprenyl-6-methoxy-1,4-benzoquinone <=> 2-Octaprenyl-3-methyl-6-methoxy-1,4-benzoquinone. 2-Octaprenyl-6-methoxy-1,4-benzoquinone + S-Adenosyl-L-methionine <=> 2-Octaprenyl-3-methyl-6-methoxy-1,4-benzoquinone + S-Adenosyl-L-homocysteine (R04990). Catalysed by demethylmenaquinone methyltransferase / 2-methoxy-6-polyprenyl-1,4-benzoquinol methylase: STH2515.
  UDP-glucose <=> D-Glucose 1-phosphate. UTP + D-Glucose 1-phosphate <=> Diphosphate + UDP-glucose (R00289, EC 2.7.7.9). Catalysed by UTP--glucose-1-phosphate uridylyltransferase: STH2713.
  (S)-3-Methyl-2-oxopentanoic acid + Enzyme N6-(lipoyl)lysine <=> [Dihydrolipoyllysine-residue (2-methylpropanoyl)transferase] S-(2-methylbutanoyl)dihydrolipoyllysine + CO2 (R04225, EC 1.2.4.4). Catalysed by 2-oxoisovalerate dehydrogenase E1 component subunit alpha: STH2162, STH583; 2-oxoisovalerate dehydrogenase E1 component subunit beta: STH2161.
  Enzyme N6-(dihydrolipoyl)lysine + NAD+ <=> Enzyme N6-(lipoyl)lysine + NADH + H+ (R07618, EC 1.8.1.4). Catalysed by dihydrolipoyl dehydrogenase: STH2163, STH414.
  Sinigrin-6-phosphate + H2O <=> Allyl isothiocyanate + Sulfate + D-Glucose 6-phosphate (R13792, EC 3.2.1.86). Catalysed by 6-phospho-beta-glucosidase: STH954.

[Other genes on the map]
  STH586: pyruvate phosphate dikinase [K01006; EC 2.7.9.1]
  STH1447: fatty acid/phospholipid synthesis protein [K03621; EC 2.3.1.274]

[Modules complete in this genome]
  Valine/isoleucine biosynthesis, pyruvate => valine / 2-oxobutanoate => isoleucine (M00019)
  Cysteine biosynthesis, serine => cysteine (M00021)
  Shikimate pathway, phosphoenolpyruvate + erythrose-4P => chorismate (M00022)
  Tryptophan biosynthesis, chorismate => tryptophan (M00023)
  C10-C20 isoprenoid biosynthesis, bacteria (M00364)
  Histidine biosynthesis, PRPP => histidine (M00026)
  Glyoxylate cycle (M00012)
  Threonine biosynthesis, aspartate => homoserine => threonine (M00018)
  C5 isoprenoid biosynthesis, non-mevalonate pathway (M00096)
  Leucine biosynthesis, 2-oxoisovalerate => 2-oxoisocaproate (M00432)

[Related pathways]
  Glycolysis / Gluconeogenesis; Citrate cycle (TCA cycle); Pentose phosphate pathway; Ascorbate and aldarate metabolism; Mycolic acid biosynthesis; Ubiquinone and other terpenoid-quinone biosynthesis; Arginine biosynthesis; Purine metabolism; Alanine, aspartate and glutamate metabolism; Glycine, serine and threonine metabolism; Monobactam biosynthesis; Cysteine and methionine metabolism; Valine, leucine and isoleucine degradation; Valine, leucine and isoleucine biosynthesis; Lysine biosynthesis; Penicillin and cephalosporin biosynthesis; Carbapenem biosynthesis; Histidine metabolism; Tryptophan metabolism; Phenylalanine, tyrosine and tryptophan biosynthesis; Novobiocin biosynthesis; Cyanoamino acid metabolism; Starch and sucrose metabolism; Streptomycin biosynthesis; Polyketide sugar unit biosynthesis; Acarbose and validamycin biosynthesis; Glycerophospholipid metabolism; alpha-Linolenic acid metabolism; Glyoxylate and dicarboxylate metabolism; Butanoate metabolism; Riboflavin metabolism; Pantothenate and CoA biosynthesis; Porphyrin metabolism; Terpenoid backbone biosynthesis; Biosynthesis of various plant secondary metabolites
